Pyruvate Metabolism in Escherichia coli str. K-12 substr. MG1655
Subsystem of E. coli pgi16h (JBEI/jqmm), a genome-scale metabolic model of Escherichia coli str. K-12 substr. MG1655. It holds 7 reactions and 21 genes.

reaction | equation | compartment | EC | gene rule | PMID
ACKr: Acetate kinase | Acetate + ATP <=> Acetyl phosphate + ADP | cytosol | 2.7.2.1, 2.7.2.15 | ackA or purT or tdcD | -
PTAr: Phosphotransacetylase | Acetyl CoA + Phosphate <=> Acetyl phosphate + CoA | cytosol | 2.3.1.8 | pta or eutD | -
ACS: Acetyl-CoA synthetase | Acetate + ATP + CoA => Acetyl CoA + AMP + Diphosphate | cytosol | 6.2.1.1 | acs | -
ADHEr: Acetaldehyde dehydrogenase | Acetyl CoA + 2 H + 2 Nicotinamide adenine dinucleotide reduced <=> CoA + Ethanol + 2 NAD+ | cytosol | - | adhE | -
LDH_D: D-lactate dehydrogenase | D Lactate + NAD+ <=> H + Nicotinamide adenine dinucleotide reduced + Pyruvate | cytosol | 1.1.1.28 | dld or ldhA | -
PFL: Pyruvate formate lyase | CoA + Pyruvate => Acetyl CoA + Formate | cytosol | 2.3.1.54 | (pflD and pflC) or tdcE or (pflA and pflB) | -
FHL: Formate-hydrogen lyase | Formate + H => CO2 + H2 | cytosol | - | fdhF and (hycG and hycF and hycE and hycD and hycC and hycB) | -

Genes: ackA, purT, tdcD, acs, adhE, fdhF, hycG, hycF, hycE, hycD, hycC, hycB, dld, ldhA, pflD, pflC, tdcE, pflA, pflB, pta, eutD